O-glycan degradation in Escherichia coli MS 84 1
Subsystem of AGORA2 Escherichia coli MS 84 1, a genome-scale metabolic model of Escherichia coli MS 84 1, version 2.01. It holds 5 reactions and 3 genes.

1. GD1b synthase (GD1BS)
   CMP-N-acetyl-beta-neuraminate(2-) + ganglioside GM1 <-> CMP + GD1b + proton  (cytosol)
   Genes: HMPREF9536_RS18605 or WP_000347235.1

2. GD2 synthase (GD2S)
   N-Acetyl-D-galactosaminyl-1,4-beta-N-acetylneuraminyl-2,3-alpha-D- galactosyl-1,4-beta-D-glucosylceramide + CMP-N-acetyl-beta-neuraminate(2-) <-> CMP + GD2 + proton  (cytosol)
   Genes: WP_000347235.1 or HMPREF9536_RS18605

3. GQ1 synthase (GQ1S)
   CMP-N-acetyl-beta-neuraminate(2-) + GT1a <-> CMP + GQ1 + proton  (cytosol)
   Genes: WP_000347235.1 or HMPREF9536_RS18605

4. GT1b synthase (GT1BS)
   CMP-N-acetyl-beta-neuraminate(2-) + N-acetylneuraminosyl-D-galactosyl-N-acetyl-D-galactosaminyl-(N-acetylneuraminosyl)-D-galactosyl-D-glucosylceramide dianion <-> CMP + GT1b + proton  (cytosol)
   Genes: HMPREF9536_RS18605 or WP_000347235.1

5. Sialidase, Cytosol (Neu2) (NEU23)
   GT1b + Water -> N-acetylneuraminate + GD1b  (cytosol)
   Genes: WP_000871517.1

Genes: HMPREF9536_RS18605, WP_000347235.1, WP_000871517.1